Path2Models BMID000000140381: Isoquinoline alkaloid biosynthesis
Organism: Leptothrix cholodnii (strain ATCC 51168 / LMG 8142 / SP-6)
3 reactions and 5 genes.
The model assigns no subsystems; reactions are grouped by the KEGG pathway of their KEGG reaction, so a group may be only a fragment of its pathway. Arrows are two-way because the pipeline did not curate directions.

reaction | equation | compartment | EC | gene rule | PMID
4-(2-Aminoethyl)-1,2-benzenediol:oxygen oxidoreductase(deaminating)(flavin-containing) | H2O + dopamine + dioxygen <-> 3,4-dihydroxyphenylacetaldehyde + NH4(+) + hydrogen peroxide | intracellular | 1.4.3.21, 1.4.3.4, 1.4.3.6, 1.4.9.2 | Lcho_1418 | -
L-Tyrosine:oxygen oxidoreductase (deaminating) | H(+) + H2O + dioxygen + L-tyrosine zwitterion <-> H(+) + NH4(+) + 3-(4-hydroxyphenyl)pyruvate + hydrogen peroxide | intracellular | 1.4.3.2 | Lcho_0924 or Lcho_1051 or Lcho_1588 | -
L-tyrosine:2-oxoglutarate aminotransferase | 2-oxoglutarate + L-tyrosine zwitterion <-> 3-(4-hydroxyphenyl)pyruvate + L-glutamate | intracellular | 2.6.1.1, 2.6.1.5, 2.6.1.57, 2.6.1.9 | Lcho_1588 or Lcho_0924 or Lcho_1051 or MetaCyc_GHYL_933_MONOMER | -